Lreu_ra_me (Lactobacillus_reuteri_MM41A_GEM): pyrimidine deoxyribonucleosides salvage
Organism: Limosilactobacillus reuteri
4 reactions and 4 genes.

1. 2'-deoxyuridine kinase;2''-deoxyuridine kinase;2'-deoxyuridinee kinase
   ATP + 2'-deoxyuridine => ADP + dUMP + H+  (unknownCompartment1)
   Genes: MBLCLPDI_00500

2. dTMP synthase;thymidylate synthase;5,10-methylenetetrahydrofolate:dUMP C-methyltransferase
   dUMP + (-)CH2H4folate => DIHYDROFOLATE-GLU-N + dTMP  (unknownCompartment1)
   Genes: MBLCLPDI_00857

3. 2'-deoxycytidine kinase
   2'-deoxycytidine + Nucleoside-Triphosphates => dCMP + Nucleoside-Diphosphates + H+  (unknownCompartment1)
   Genes: MBLCLPDI_01425 or MBLCLPDI_01655

4. thymidine kinase
   ATP + thymidine => ADP + H+ + dTMP  (unknownCompartment1)
   Genes: MBLCLPDI_00500

Genes: MBLCLPDI_00500, MBLCLPDI_01425, MBLCLPDI_01655, MBLCLPDI_00857